One subsystem of Rhizobium leguminosarum 3841 bacteroid (CarolinSchulte/bacteroid-metabolism), a genome-scale metabolic model of Rhizobium leguminosarum: 4 reactions and 3 genes.

1. pyrophosphatase, EC 3.6.1.1
   H2O + PPi -> 2 Phosphate + H+  (cytosol_0)
   Genes: RL_RS23210
   Note: Ppa identified in bacteroid proteome, gene essential for growth on complete media according to Wheatley et al. (submitted)

2. polyphosphate kinase - reaction 1, EC 2.7.4.1
   ATP + PPi <-> ADP + H+ + Triphosphate  (cytosol_0)
   Genes: RL_RS08285

3. exopolyphosphatase, EC 3.6.1.25
   H2O + Triphosphate -> Phosphate + PPi  (cytosol_0)
   Genes: RL_RS08290
   Note: ppx essential for symbiosis formation according to Wheatley et al. (submitted)

4. polyphosphate kinase - reaction 2, EC 2.7.4.1
   ATP + Phosphate -> ADP + PPi  (cytosol_0)
   Genes: RL_RS08285

Subsystem: Polyphosphate